One subsystem of Model Exported from COBRA Toolbox (hongzhonglu/yeast_GEM_multi_omics_analysis), a genome-scale metabolic model of Saccharomyces cerevisiae S288C: 9 reactions and 7 genes.

1. 4-amino-4-deoxychorismate synthase
   chorismate + L-glutamine -> 4-amino-4-deoxychorismate + L-glutamate  (cytoplasm)
   Genes: ABZ1

2. 4-aminobenzoate synthase
   4-amino-4-deoxychorismate -> 4-aminobenzoate + H+ + pyruvate  (cytoplasm)
   Genes: ABZ2

3. dihydrofolate synthase
   7,8-dihydropteroate + ATP + L-glutamate -> ADP + dihydrofolic acid + H+ + phosphate  (cytoplasm)
   Genes: FOL3
   Note: MetaNetX ID curated (PR #220)

4. dihydrofolate reductase
   dihydrofolic acid + H+ + NADPH -> NADP(+) + THF  (cytoplasm)
   Genes: DFR1

5. dihydroneopterin aldolase
   7,8-dihydroneopterin -> 2-amino-6-(hydroxymethyl)-7,8-dihydropteridin-4-ol + glycolaldehyde  (cytoplasm)
   Genes: FOL1

6. dihydropteroate synthase
   2-amino-6-(hydroxymethyl)-7,8-dihydropteridin-4-ol + 4-aminobenzoate -> 7,8-dihydropteroate + H2O  (cytoplasm)
   Genes: FOL1
   Note: MetaNetX ID curated (PR #220)

7. GTP cyclohydrolase I
   GTP + H2O -> 7,8-dihydroneopterin 3'-triphosphate + formate + H+  (cytoplasm)
   Genes: FOL2

8. dihydroneopterin triphosphate pyrophosphatase
   7,8-dihydroneopterin 3'-triphosphate + H2O -> 7,8-dihydroneopterin 3'-phosphate + diphosphate + H+  (cytoplasm)

9. dihydroneopterin monophosphate dephosphorylase
   7,8-dihydroneopterin 3'-phosphate + H2O -> 7,8-dihydroneopterin + phosphate  (cytoplasm)
   Genes: GET3
   Note: MetaNetX ID curated (PR #220)

Genes: ABZ1, ABZ2, DFR1, FOL3, FOL1, GET3, FOL2

Subsystem: Folate biosynthesis